# De Novo Triacylglycerol Biosynthesis TG(14:1(9Z)/14:1(9Z)/18:1(11Z)) (SMP0088355, PW089374)

Organism: Rattus norvegicus
Category: Metabolic

## Summary
A triglyceride (TG, triacylglycerol, TAG, or triacylglyceride) is an ester derived from glycerol and three fatty acids. Triglycerides are the main constituents of body fat in humans and other animals, as well as vegetable fat. They are also present in the blood to enable the bidirectional transference of adipose fat and blood glucose from the liver, and are a major component of human skin oils (Wikipedia). De novo biosynthesis of triglycerides is also known as the phosphatidic acid pathway, and it is mainly associated with the liver and adipose tissue. All membrane-localized enzymes are coloured dark green in the image. First, dihydroxyacetone phosphate (or glycerone phosphate) from glycolysis is used by the cytosolic enzyme glycerol-3-phosphate dehydrogenase [NAD(+)] to synthesize sn-glycerol 3-phosphate. Second, the mitochondrial outer membrane enzyme glycerol-3-phosphate acyltransferase esterifies an acyl-group to the sn-1 position of sn-glycerol 3-phosphate to form 1-acyl-sn-glycerol 3-phosphate (lysophosphatidic acid or LPA). The next three steps are localized to the endoplasmic reticulum membrane. The enzyme 1-acyl-sn-glycerol-3-phosphate acyltransferase converts LPA into phosphatidic acid (1,2-diacyl-sn-glycerol 3-phosphate) by esterifying an acyl-group to the sn-2 position of the glycerol backbone. Next, magnesium-dependent phosphatidate phosphatase catalyzes the conversion of phosphatidic acid into diacylglycerol. Last, the enzyme diacylglycerol O-acyltransferase synthesizes triacylglycerol from diacylglycerol and a fatty acyl-CoA.

## Proteins
Glycerol-3-phosphate dehydrogenase [NAD(+)] (Gpd1l, D3ZAP9); Glycerol-3-phosphate acyltransferase 2, mitochondrial (Gpat2, D3ZI76); 1-acylglycerol-3-phosphate O-acyltransferase 1; Lipin 2; Diacylglycerol O-acyltransferase 1 (Dgat1, Q9ERM3)

## Metabolites
Coenzyme A; DG(14:1(9Z)/14:1(9Z)/0:0); Dihydroxyacetone phosphate; Glycerol 3-phosphate; Hydrogen Ion; LPA(14:1(9Z)/0:0); Myristoleoyl-CoA; NAD; NADH; PA(14:1(9Z)/14:1(9Z)); Phosphate; TG(14:1(9Z)/14:1(9Z)/18:1(11Z)); Water; cis-Vaccenoyl-CoA

## Reactions
1. NADH + Dihydroxyacetone phosphate + Hydrogen Ion => NAD + Glycerol 3-phosphate; catalyst: Glycerol-3-phosphate dehydrogenase [NAD(+)], cytoplasmic (Gpd1l)
2. Myristoleoyl-CoA + Glycerol 3-phosphate => Coenzyme A + LPA(14:1(9Z)/0:0); catalyst: Glycerol-3-phosphate acyltransferase 2, mitochondrial (Gpat2)
3. Transport: LPA(14:1(9Z)/0:0) [Mitochondrial Outer Membrane] => LPA(14:1(9Z)/0:0) [Endoplasmic Reticulum Membrane]
4. Myristoleoyl-CoA + LPA(14:1(9Z)/0:0) => Coenzyme A + PA(14:1(9Z)/14:1(9Z)); catalyst: 1-acylglycerol-3-phosphate O-acyltransferase 1
5. Water + PA(14:1(9Z)/14:1(9Z)) => DG(14:1(9Z)/14:1(9Z)/0:0) + Phosphate; catalyst: Lipin 2
6. DG(14:1(9Z)/14:1(9Z)/0:0) + cis-Vaccenoyl-CoA => Coenzyme A + TG(14:1(9Z)/14:1(9Z)/18:1(11Z)); catalyst: Diacylglycerol O-acyltransferase (Dgat1)

## Linked pathways
Glycolysis via Dihydroxyacetone phosphate